Pathway: Cobalamin transport and metabolism - Burkholderia sp. MS455
KEGG pathway buv04980
Organism: Burkholderia sp. MS455 (Prokaryotes > Bacteria > Betaproteobacteria > Burkholderia)
Projected from a reference pathway through KEGG orthologs, so not all of it need apply to this organism.
Only part of this genome's gene assignments is listed here.
Class: Organismal Systems > Digestive system

## Genes
  metH (FPJ27_35235): 5-methyltetrahydrofolate--homocysteine methyltransferase [K00548; EC 2.1.1.13]
